One subsystem of AGORA2 Burkholderia cenocepacia HI2424, a genome-scale metabolic model of Burkholderia cenocepacia HI2424, version 2.01: 30 reactions and 40 genes.

- S-Adenosyl-L-methionine + zymosterol ⇌ S-Adenosyl-L-homocysteine + Fecosterol + H+ in the cytosol. S-Adenosyl-L-methionine:zymosterol C-methyltransferase, encoded by WP_006476535.1 or BCEN2424_RS05390.
- S-Adenosyl-L-methionine + Cycloartenol ⇌ 24-Methylenecycloartanol + S-Adenosyl-L-homocysteine + H+ in the cytosol. S-Adenosyl-L-methionine: Cycloartenol Methyltransferase, encoded by WP_006476535.1 or BCEN2424_RS05390.
- Protein N6,N6-dimethyl-L-lysine + S-Adenosyl-L-methionine ⇌ Protein N6,N6,N6-trimethyl-L-lysine + S-Adenosyl-L-homocysteine in the cytosol. S-Adenosyl-L-methionine:cytochrome-c-L-lysine N6-methyltransferase, encoded by BCEN2424_RS05155.
- S-Adenosyl-L-methionine + Calmodulin L-lysine ⇌ S-Adenosyl-L-homocysteine + Calmodulin N6-methyl-L-lysine + H+ in the cytosol. S-Adenosyl-L-methionine:calmodulin-L-lysine N6-methyltransferase, encoded by BCEN2424_RS05155.
- 16-Methoxy-2,3-dihydro-3-hydroxytabersonine + S-Adenosyl-L-methionine ⇌ S-Adenosyl-L-homocysteine + Deacetoxyvindoline + H+ in the cytosol. S-adenosyl-L-methionine:16-methoxy-2,3-dihydro-3-hydroxytabersonine N-methyltransferase, encoded by WP_006476834.1 or BCEN2424_RS17130 or WP_011694497.1 or BCEN2424_RS03740.
- S-Adenosyl-L-methionine + Apigenin ⇌ Acacetin + S-Adenosyl-L-homocysteine + H+ in the cytosol. S-Adenosyl-L-methionine:5,7,4-trihydroxyflavone 4-O-methyltransferase, encoded by BCEN2424_RS12850 or WP_006477998.1.
- Cyanidin 3-O-rhamnosylglucoside + UDPglucose ⇌ Cyanidin 3-O-rutinoside 5-O-beta-D-glucoside + H+ + UDP in the cytosol. UDP-glucose:cyanidin 3-O-rutinoside 5-O-beta-D-glucosyltransferase, encoded by BCEN2424_RS06620.
- Deoxylimonate + H2O ⇌ Deoxylimononic acid D-ring-lactone + H+ in the cytosol. Deoxylimonate A-ring-lactonohydrolase, encoded by BCEN2424_RS05255.
- Caffeoyl-CoA + Pelargonidin 3,5-di-beta-D-glucoside ⇌ CoA + H+ + Pelargonidin 3-glucoside 5-caffeoylglucoside in the cytosol. hydroxycinnamoyl-CoA:anthocyanidin 3,5-diglucoside 5-O-glucoside-6-O-hydroxycinnamoyltransferase, encoded by BCEN2424_RS14895.
- Caffeoyl-CoA + Delphinidin 3,5-diglucoside ⇌ CoA + Delphinidin 3-glucoside 5-caffoyl-glucoside + H+ in the cytosol. hydroxycinnamoyl-CoA:anthocyanidin 3,5-diglucoside 5-O-glucoside-6-O-hydroxycinnamoyltransferase, encoded by BCEN2424_RS14895.
- 4-coumaroyl-CoA(4-) + Pelargonidin 3,5-di-beta-D-glucoside ⇌ Pelargonidin 3-O-beta-D-glucoside 5-O-(6-coumaroyl-beta-D-glucoside) + CoA in the cytosol. hydroxycinnamoyl-CoA:anthocyanidin 3,5-diglucoside 5-O-glucoside-6-O-hydroxycinnamoyltransferase, encoded by BCEN2424_RS14895.
- 4-coumaroyl-CoA(4-) + Delphinidin 3,5-diglucoside ⇌ Delphinidin 3-O-beta-D-glucoside 5-O-(6-coumaroyl-beta-D-glucoside) + CoA in the cytosol. hydroxycinnamoyl-CoA:anthocyanidin 3,5-diglucoside 5-O-glucoside-6-O-hydroxycinnamoyltransferase, encoded by BCEN2424_RS14895.
- Caffeoyl-CoA + Cyanin ⇌ Cyanidin 3-glucoside 5-caffeoylglucoside + CoA + H+ in the cytosol. hydroxycinnamoyl-CoA:anthocyanidin 3,5-diglucoside 5-O-glucoside-6-O-hydroxycinnamoyltransferase, encoded by BCEN2424_RS14895.
- 4-coumaroyl-CoA(4-) + Cyanin ⇌ Cyanidin 3-O-beta-D-glucoside 5-O-(6-coumaroyl-beta-D-glucoside) + CoA in the cytosol. hydroxycinnamoyl-CoA:anthocyanidin 3,5-diglucoside 5-O-glucoside-6-O-hydroxycinnamoyltransferase, encoded by BCEN2424_RS14895.
- Kievitone hydrate ⇌ H2O + Kievitone in the cytosol. Kievitone-hydrate hydro-lyase, encoded by BCEN2424_RS19470.
- H+ + (+)-Limonene + NADPH + O2 → H2O + NADP+ + (4S,6R)-trans-Carveol in the cytosol. (R)-limonene,NADPH: oxygen oxidoreductase (6-hydroxylating), encoded by WP_011545409.1.
- anthranilate + Malonyl-CoA ⇌ CoA + N-Malonylanthranilate in the cytosol. Malonyl-CoA:anthranilate N-malonyltransferase, encoded by dapD or BCEN2424_RS10075.
- 4-Methylcatechol + O2 ⇌ 3-Methyl-cis,cis-muconate + 2 H+ in the cytosol. 4-Methylcatechol:oxygen 1,2-oxidoreductase(decyclizing), encoded by WP_011545513.1 or WP_006479533.1 or BCEN2424_RS18700 or BCEN2424_RS32230.
- NAD+ + (R)-Mandelate ⇌ Benzoylformate + H+ + NADH in the cytosol. (R)-mandelate:NAD+ 2-oxidoreductase, encoded by WP_012338485.1 or BCEN2424_RS19600.
- H2O + H+ + O2 + RCH2NH2 → Aldehyde + Hydrogen peroxide + Ammonium in the cytosol. RCH2NH2:oxygen oxidoreductase(deaminating)(flavin-containing), encoded by BCEN2424_RS28780.
- Pelargonidin 3-O-rutinoside + UDPglucose ⇌ H+ + Pelargonidin 3-rutinoside-5-glucopyranoside + UDP in the cytosol. UDP-glucose:pelargonidin 3-O-rutinoside 5-O-beta-D-glucosyltransferase, encoded by BCEN2424_RS06620.
- Feruloyl-CoA + Quinate ⇌ CoA + H+ + O-Feruloylquinate in the cytosol. Feruloyl-CoA:quinate O-(hydroxycinnamoyl)transferase, encoded by BCEN2424_RS22260.
- O2 + Quercetin ⇌ 2-Protocatechoylphloroglucinolcarboxylate + carbon monoxide in the cytosol. quercetin:oxygen 2,3-oxidoreductase (decyclizing), encoded by WP_011694354.1 or WP_011544960.1 or WP_011549308.1.
- H2O + NAD+ + (R)-(+)-Citronellal ⇌ Citronellate + 2 H+ + NADH in the cytosol. (R)-(+)-Citronellal:NAD+ Oxidoreductase, encoded by BCEN2424_RS19600 or WP_012338485.1.
- H2O + NAD+ + (S)-3,7-Dimethyloct-6-enal ⇌ Citronellate + 2 H+ + NADH in the cytosol. (S)-(-)-Citronellal:NAD+ Oxidoreductase, encoded by BCEN2424_RS19600 or WP_012338485.1.
- NADP+ + Thiomorpholine 3-carboxylate ⇌ 3,4-Dehydrothiomorpholine-3-carboxylate + H+ + NADPH in the cytosol. thiomorpholine-3-carboxylate:NADP+ 5,6-oxidoreductase, encoded by WP_006480199.1 or WP_011546661.1 or WP_011548527.1 or WP_011548344.1 or WP_012339459.1 or BCEN2424_RS30375 or WP_011549239.1 or WP_011549327.1.
- NAD+ + Thiomorpholine 3-carboxylate ⇌ 3,4-Dehydrothiomorpholine-3-carboxylate + H+ + NADH in the cytosol. thiomorpholine-3-carboxylate:NAD+ 5,6-oxidoreductase, encoded by WP_011549239.1 or WP_011549327.1 or WP_006480199.1 or WP_011546661.1 or WP_011548527.1 or WP_012339459.1 or WP_011548344.1 or BCEN2424_RS30375.
- Gibberellin 3 + UDPglucose ⇌ Gibberellin 2-O-beta-D-glucoside + H+ + UDP in the cytosol. UDPglucose:gibberellin 2-O-beta-D-glucosyltransferase, encoded by BCEN2424_RS19080.
- Violaxanthin ⇌ Neoxanthin in the cytosol. violaxanthin-neoxanthin isomerase (epoxide-opening), encoded by WP_011544596.1 or BCEN2424_RS14285 or WP_011548629.1 or WP_011546907.1.
- 9-cis-Neoxanthin ⇌ 9-cis-Violaxanthin in the cytosol. violaxanthin-neoxanthin isomerase (epoxide-opening), encoded by WP_011544596.1 or BCEN2424_RS14285 or WP_011546907.1 or WP_011548629.1.

Genes: WP_006476535.1, BCEN2424_RS05390, BCEN2424_RS05155, BCEN2424_RS06620, BCEN2424_RS05255, BCEN2424_RS14895, BCEN2424_RS19470, WP_011545409.1, dapD, BCEN2424_RS10075, WP_011545513.1, WP_006479533.1, BCEN2424_RS18700, BCEN2424_RS32230, WP_006476834.1, BCEN2424_RS17130, WP_011694497.1, BCEN2424_RS03740, WP_012338485.1, BCEN2424_RS19600, BCEN2424_RS28780, BCEN2424_RS22260, WP_011694354.1, WP_011544960.1, WP_011549308.1, BCEN2424_RS12850, WP_006477998.1, WP_006480199.1, WP_011546661.1, WP_011548527.1, WP_011548344.1, WP_012339459.1, BCEN2424_RS30375, WP_011549239.1, WP_011549327.1, BCEN2424_RS19080, WP_011544596.1, BCEN2424_RS14285, WP_011548629.1, WP_011546907.1

Subsystem: Flavonoid, isoflavonoid, and polyphenol metabolism